Organism: Homo sapiens
Category: Metabolic

## Summary
A triglyceride (TG, triacylglycerol, TAG, or triacylglyceride) is an ester derived from glycerol and three fatty acids. Triglycerides are the main constituents of body fat in humans and other animals, as well as vegetable fat. They are also present in the blood to enable the bidirectional transference of adipose fat and blood glucose from the liver, and are a major component of human skin oils. (Wikipedia) De novo biosynthesis of triglycerides is also known as the phosphatidic acid pathway, and it is mainly associated with the liver and adipose tissue. All membrane-localized enzymes are coloured dark green in the image. First, dihydroxyacetone phosphate (or glycerone phosphate) from glycolysis is used by the cytosolic enzyme glycerol-3-phosphate dehydrogenase [NAD(+)] to synthesize sn-glycerol 3-phosphate. Second, the mitochondrial outer membrane enzyme glycerol-3-phosphate acyltransferase esterifies an acyl-group to the sn-1 position of sn-glycerol 3-phosphate to form 1-acyl-sn-glycerol 3-phosphate (lysophosphatidic acid or LPA). The next three steps are localized to the endoplasmic reticulum membrane. The enzyme 1-acyl-sn-glycerol-3-phosphate acyltransferase converts LPA into phosphatidic acid (1,2-diacyl-sn-glycerol 3-phosphate) by esterifying an acyl-group to the sn-2 position of the glycerol backbone. Next, magnesium-dependent phosphatidate phosphatase catalyzes the conversion of phosphatidic acid into diacylglycerol. Last, the enzyme diacylglycerol O-acyltransferase synthesizes triacylglycerol from diacylglycerol and a fatty acyl-CoA.

## Reactions and transport
1. NADH + Dihydroxyacetone phosphate + Hydrogen Ion => NAD + Glycerol 3-phosphate; catalysed by Glycerol-3-phosphate dehydrogenase [NAD(+)], cytoplasmic (GPD1)
2. Pentadecanoyl-CoA + Glycerol 3-phosphate => Coenzyme A + LPA(15:0/0:0); catalysed by Glycerol-3-phosphate acyltransferase 1, mitochondrial (GPAM)
3. LPA(15:0/0:0) + Eicosatetraenoyl-CoA => Coenzyme A + PA(15:0/20:4(8Z,11Z,14Z,17Z)); catalysed by 1-acyl-sn-glycerol-3-phosphate acyltransferase alpha (AGPAT1)
4. Water + PA(15:0/20:4(8Z,11Z,14Z,17Z)) => DG(15:0/20:4(8Z,11Z,14Z,17Z)/0:0) + Phosphate; catalysed by Phosphatidate phosphatase LPIN1 (LPIN1)
5. DG(15:0/20:4(8Z,11Z,14Z,17Z)/0:0) + Eicosadienoyl-CoA => Coenzyme A + TG(15:0/20:4(8Z,11Z,14Z,17Z)/20:2(11Z,14Z)); catalysed by Diacylglycerol O-acyltransferase 1 (DGAT1)

## Linked pathways
Glycolysis via Dihydroxyacetone phosphate

## Proteins
Glycerol-3-phosphate acyltransferase 1, mitochondrial (GPAM, Q9HCL2); Glycerol-3-phosphate dehydrogenase [NAD(+)], cytoplasmic (GPD1, P21695); 1-acyl-sn-glycerol-3-phosphate acyltransferase alpha (AGPAT1, Q99943); Diacylglycerol O-acyltransferase 1 (DGAT1, O75907); Phosphatidate phosphatase LPIN1 (LPIN1, Q14693)

## Metabolites
Coenzyme A; DG(15:0/20:4(8Z,11Z,14Z,17Z)/0:0); Dihydroxyacetone phosphate; Eicosadienoyl-CoA; Eicosatetraenoyl-CoA; Glycerol 3-phosphate; Hydrogen Ion; LPA(15:0/0:0); NAD; NADH; PA(15:0/20:4(8Z,11Z,14Z,17Z)); Pentadecanoyl-CoA; Phosphate; TG(15:0/20:4(8Z,11Z,14Z,17Z)/20:2(11Z,14Z)); Water

## References
PMID 18238778, PMID 21873652, PMID 16214399, PMID 8944226, PMID 24549054, PMID 7772607, PMID 14702039, PMID 17974005

Pathway: De Novo Triacylglycerol Biosynthesis TG(15:0/20:4(8Z,11Z,14Z,17Z)/20:2(11Z,14Z)) (SMP0032707, PW033607)